Cardiolipin Biosynthesis CL(14:0/18:1(9Z)/18:2(9Z,12Z)/20:3(5Z,8Z,11Z)) (SMP0083094, PW084112)

Organism: Caenorhabditis elegans
Category: Metabolic

Description
Cardiolipin (CL) is an important component of the inner mitochondrial membrane where it constitutes about 20% of the total lipid composition. It is essential for the optimal function of numerous enzymes that are involved in mitochondrial energy metabolism (Wikipedia). Cardiolipin biosynthesis occurs mainly in the mitochondria, but there also exists an alternative synthesis route for CDP-diacylglycerol that takes place in the endoplasmic reticulum. This second route may supplement this pathway. All membrane-localized enzymes are coloured dark green in the image. First, dihydroxyacetone phosphate (or glycerone phosphate) from glycolysis is used by the cytosolic enzyme glycerol-3-phosphate dehydrogenase [NAD(+)] to synthesize sn-glycerol 3-phosphate. Second, the mitochondrial outer membrane enzyme glycerol-3-phosphate acyltransferase esterifies an acyl-group to the sn-1 position of sn-glycerol 3-phosphate to form 1-acyl-sn-glycerol 3-phosphate (lysophosphatidic acid or LPA). Third, the enzyme 1-acyl-sn-glycerol-3-phosphate acyltransferase converts LPA into phosphatidic acid (PA or 1,2-diacyl-sn-glycerol 3-phosphate) by esterifying an acyl-group to the sn-2 position of the glycerol backbone. PA is then transferred to the inner mitochondrial membrane to continue cardiolipin synthesis. Fourth, magnesium-dependent phosphatidate cytidylyltransferase catalyzes the conversion of PA into CDP-diacylglycerol. Fifth, CDP-diacylglycerol--glycerol-3-phosphate 3-phosphatidyltransferase synthesizes phosphatidylglycerophosphate (PGP). Sixth, phosphatidylglycerophosphatase and protein-tyrosine phosphatase dephosphorylates PGP to form phosphatidylglycerol (PG). Last, cardiolipin synthase catalyzes the synthesis of cardiolipin by transferring a phosphatidyl group from a second CDP-diacylglycerol to PG.

Reactions and transport
1. NADH + Dihydroxyacetone phosphate + Hydrogen Ion => NAD + Glycerol 3-phosphate; catalyst: Glycerol-3-phosphate dehydrogenase [NAD(+)], cytoplasmic (gpdh-2)
2. Tetradecanoyl-CoA + Glycerol 3-phosphate => Coenzyme A + LPA(14:0/0:0); catalyst: Probable glycerol-3-phosphate acyltransferase, mitochondrial (acl-6)
3. Oleoyl-CoA + LPA(14:0/0:0) => Coenzyme A + PA(14:0/18:1(9Z)); catalyst: Putative 1-acyl-sn-glycerol-3-phosphate acyltransferase acl-1 (acl-1)
4. Transport: PA(14:0/18:1(9Z)) [Mitochondrial Outer Membrane] => PA(14:0/18:1(9Z)) [Mitochondrial Inner Membrane]
5. Cytidine triphosphate + PA(14:0/18:1(9Z)) => CDP-DG(14:0/18:1(9Z)) + Pyrophosphate; catalyst: Phosphatidate cytidylyltransferase (cdgs-1); EC 2.7.7.41
6. CDP-DG(14:0/18:1(9Z)) + Glycerol 3-phosphate => Cytidine monophosphate + PGP(14:0/18:1(9Z)); catalyst: CDP-diacylglycerol--glycerol-3-phosphate 3-phosphatidyltransferase (pgs-1); EC 2.7.8.5
7. Water + PGP(14:0/18:1(9Z)) => PG(14:0/18:1(9Z)) + Phosphate; catalyst: Uncharacterized protein (F13D11.3)
8. PG(14:0/18:1(9Z)) + CDP-DG(18:2(9Z,12Z)/20:3(5Z,8Z,11Z)) => Cytidine monophosphate + CL(14:0/18:1(9Z)/18:2(9Z,12Z)/20:3(5Z,8Z,11Z)); catalyst: Probable cardiolipin synthase (CMP-forming) (crls-1)

Linked pathways
Glycolysis via Dihydroxyacetone phosphate

Proteins
Probable glycerol-3-phosphate dehydrogenase 2 (gpdh-2, P34517); Probable cardiolipin synthase (CMP-forming) (crls-1, O01916); Uncharacterized protein (F13D11.3, Q19388); CDP-diacylglycerol--glycerol-3-phosphate 3-phosphatidyltransferase (pgs-1, Q9BL79); Phosphatidate cytidylyltransferase (cdgs-1, P53439); Putative 1-acyl-sn-glycerol-3-phosphate acyltransferase acl-1 (acl-1, Q93841); Probable glycerol-3-phosphate acyltransferase, mitochondrial (acl-6, Q22949)

Metabolites
CDP-DG(14:0/18:1(9Z)); CDP-DG(18:2(9Z,12Z)/20:3(5Z,8Z,11Z)); CL(14:0/18:1(9Z)/18:2(9Z,12Z)/20:3(5Z,8Z,11Z)); Coenzyme A; Cytidine monophosphate; Cytidine triphosphate; Dihydroxyacetone phosphate; Glycerol 3-phosphate; Hydrogen Ion; LPA(14:0/0:0); NAD; NADH; Oleoyl-CoA; PA(14:0/18:1(9Z)); PG(14:0/18:1(9Z)); PGP(14:0/18:1(9Z)); Phosphate; Pyrophosphate; Tetradecanoyl-CoA; Water